One subsystem of SRR9275565.asm1 (Gibbons-Lab/2021_microbiome_course_data), a genome-scale metabolic model of an organism or community that the file does not name: 5 reactions and 3 genes.
The model file names no subsystems; reactions are grouped by the subsystem or pathway that their identifiers have in BiGG, VMH, KEGG or MetaCyc, so a group may be only a fragment of its pathway.

reaction | equation | compartment | EC | gene rule | PMID
Adenosine 5'-phosphosulfate reductase; | Adenosine 5'-phosphosulfate + Reduced thioredoxin -> AMP + 2 H+ + Sulfite + Oxidized thioredoxin | cytosol | 1.8.4.10 | k141_534_71 or k141_726_77 | -
FMNH2 dependent monooxygenase | Reduced FMN + O2 + Taurine -> Aminoacetaldehyde + FMN C17H19N4O9P + H2O + H+ + Sulfite | cytosol | - | - | -
Aminoacetaldehyde oxidation | Aminoacetaldehyde + H2O + NAD+ <-> Glycine + 2 H+ + NADH | cytosol | - | - | -
Metanesulfonate reductase  NADPH2 | Methanethiol + 3 H2O + 3 NADP+ <-> 4 H+ + Methanesulfonate + 3 NADPH | cytosol | 1.8.2.2 | - | -
Sulfite reductase (menaquinol) periplasmic | 2 H+ [periplasm] + 3 Menaquinol 8 [cytosol] + Sulfite [periplasm] -> 3 H2O [periplasm] + Hydrogen sulfide [periplasm] + 3 Menaquinone 8 [cytosol] | several | - | k141_712_32 | -

Genes: k141_534_71, k141_726_77, k141_712_32

Subsystem: Sulfur metabolism